Cardiolipin Biosynthesis CL(14:1(11Z)/14:1(11Z)/16:1(11Z)/20:1(13Z)) (SMP0008555, PW009413)

Organism: Saccharomyces cerevisiae
Category: Metabolite Pathway / Metabolic

Description:
The biosynthesis of cardiolipin (CL) begins in the endoplasmic reticulum. Glycerone phosphate interacts with an NADPH resulting in the release of NADP and glycerol 3-phosphate. Glycerol 3-phosphate reacts with glycerol-3-phosphate O-acyltransferase resulting in the release of 1-acyl-sn-glycerol 3-phosphate (lysophosphatidic acid or LysoPA). The resulting compound reacts with an acyl-CoA via lysophosphatidate acyltransferase, resulting in the release of a phosphatidic acid (PA or 1,2-diacyl-sn-glycerol 3-phosphate). Phosphatidic acid is transported to the mitochondrial outer membrane. Once in, it gets transported into the mitochondrial inner membrane. The phosphatidic acid reacts with cytidine triphosphate through a phosphatidate cytidyltransferase resulting in the release of a CDP-diacylglycerol (CDP-DG). The resulting compound reacts with a glycerol 3-phosphate through a CDP-diacylglycerol-glycerol-3-phosphate 3-phosphatidyltransferase resulting in the release of cytidine monophosphate and phosphatidylglycerophosphate (PGP). PGP reacts with phosphatidylglycerophosphatase GEP4 resulting in the release of phosphatidylglycerol (PG). PG reacts with a CDP-DG through a cardiolipin synthase resulting in the release of CL and cytidine monophosphate. Cardiolipin remodelling begins with the removal of an acyl chain to form 1-monolysocardiolipin (1-MLCL) via the lipase Cld1p. This is followed by the enzyme Taz1p transferring an acyl chain from a phospholipid (e.g. phosphatidylcholine) to reform cardiolipin.

Steps:
1. Hydrogen Ion + Glycerone phosphate + NADPH => NADP + Glycerol 3-phosphate
2. (2E)-Hexadecenoyl-CoA + Glycerol 3-phosphate => Coenzyme A + 1-palmitoylglycerol 3-phosphate; catalysed by Glycerol-3-phosphate O-acyltransferase (GPT2, SCT1)
3. Palmityl-CoA + 1-palmitoylglycerol 3-phosphate => Coenzyme A + PA(14:1(11Z)/14:1(11Z)); catalysed by oleoyl-CoA: lysophosphatidate acyltransferase (LOA1, ALE1, TGL4, SLC1, TGL5)
4. Transport: PA(14:1(11Z)/14:1(11Z)) [Mitochondrial Outer Membrane] => PA(14:1(11Z)/14:1(11Z)) [Inner Membrane]; transporter: Ups1/Mdm35p heterodimer (UPS1, MDM35)
5. Transport: PA(14:1(11Z)/14:1(11Z)) [Endoplasmic Reticulum] => PA(14:1(11Z)/14:1(11Z)) [Mitochondrial Outer Membrane]; transporter: ERMES COMPLEX (MMM1, MDM12, MDM10, MDM34)
6. Cytidine triphosphate + PA(14:1(11Z)/14:1(11Z)) + Hydrogen Ion => Pyrophosphate + CDP-DG(14:1(11Z)/14:1(11Z)); catalysed by Phosphatidate cytidylyltransferase (CDS1, TAM41); EC 2.7.7.41
7. CDP-DG(14:1(11Z)/14:1(11Z)) + Glycerol 3-phosphate => Cytidine monophosphate + PGP(16:0/16:0) + Hydrogen Ion; catalysed by CDP-diacylglycerol--glycerol-3-phosphate 3-phosphatidyltransferase (PGS1); EC 2.7.8.5
8. Water + PGP(16:0/16:0) => PG(16:0/16:0) + Phosphate; catalysed by Phosphatidylglycerophosphatase GEP4, mitochondrial (GEP4); EC 3.1.3.27
9. PG(16:0/16:0) + CDP-DG(16:1(11Z)/20:1(13Z)) => Cytidine monophosphate + Hydrogen Ion + CL(14:1(11Z)/14:1(11Z)/16:1(11Z)/20:1(13Z)); catalysed by Cardiolipin synthase (CMP-forming) (CRD1); EC 2.7.8.41
10. CL(14:1(11Z)/14:1(11Z)/16:1(11Z)/20:1(13Z)) => CL(14:1(11Z)/14:1(11Z)/16:1(11Z)/20:1(13Z)) (the change is not specified)
11. CL(14:1(11Z)/14:1(11Z)/16:1(11Z)/20:1(13Z)) => 1-MLCL(0:0/16:0/16:0/16:0); catalysed by lipase Cldp1 (CENPK1137D_3078)
12. 1-MLCL(0:0/16:0/16:0/16:0) => 2-MLCL(16:0/16:0/16:0/0:0)
13. 2-MLCL(16:0/16:0/16:0/0:0) => 2-MLCL(16:0/16:0/16:0/0:0) (the change is not specified)
14. 2-MLCL(16:0/16:0/16:0/0:0) => CL(14:1(11Z)/14:1(11Z)/16:1(11Z)/20:1(13Z)); catalysed by transacylase Taz1p (CENPK1137D_1833)

Proteins:
Glycerol-3-phosphate O-acyltransferase 2 (GPT2, P36148); Glycerol-3-phosphate O-acyltransferase 1 (SCT1, P32784); acyl-CoA:lyso-phospholipid acyltransferase (ALE1, Q08548); Probable 1-acyl-sn-glycerol-3-phosphate acyltransferase (SLC1, P33333); Lipase 4 (TGL4, P36165); Lysophosphatidic acid:oleoyl-CoA acyltransferase 1 (LOA1, Q06508); Lipase 5 (TGL5, Q12043); CDP-diacylglycerol--glycerol-3-phosphate 3-phosphatidyltransferase (PGS1, P25578); Phosphatidate cytidylyltransferase, mitochondrial (TAM41, P53230); Phosphatidylglycerophosphatase GEP4, mitochondrial (GEP4, P38812); Protein UPS1, mitochondrial (UPS1, Q05776); Mitochondrial distribution and morphology protein 34 (MDM34, P53083); Phosphatidate cytidylyltransferase (CDS1, P38221); Mitochondrial distribution and morphology protein 35 (MDM35, O60200); Maintenance of mitochondrial morphology protein 1 (MMM1, P41800); Mitochondrial distribution and morphology protein 10 (MDM10, P18409); Mitochondrial distribution and morphology protein 12 (MDM12, Q92328); Cardiolipin synthase (CMP-forming) (CRD1, Q07560); lipase Cldp1 (CENPK1137D_3078, N1P9W4); transacylase Taz1p (CENPK1137D_1833, N1NWI7)

Metabolites:
(2E)-Hexadecenoyl-CoA; 1-MLCL(0:0/16:0/16:0/16:0); 1-palmitoylglycerol 3-phosphate; 2-MLCL(16:0/16:0/16:0/0:0); CDP-DG(14:1(11Z)/14:1(11Z)); CDP-DG(16:1(11Z)/20:1(13Z)); CL(14:1(11Z)/14:1(11Z)/16:1(11Z)/20:1(13Z)); Coenzyme A; Cytidine monophosphate; Cytidine triphosphate; Glycerol 3-phosphate; Glycerone phosphate; Hydrogen Ion; NADP; NADPH; PA(14:1(11Z)/14:1(11Z)); PG(16:0/16:0); PGP(16:0/16:0); Palmityl-CoA; Phosphate; Pyrophosphate; Water

References:
PMID 8196651, PMID 7961476, PMID 15210723, PMID 7476212, PMID 8789261, PMID 9169874, PMID 11544256, PMID 8196765, PMID 24374639, PMID 7608137, PMID 1332308, PMID 8972579, PMID 820316